One subsystem of Model Exported from COBRA Toolbox (emilpaulitz/PCM), a genome-scale metabolic model of an organism or community that the file does not name: 1506 reactions and 120 genes (part 23 of 44).

reaction | equation | compartment | EC | gene rule | PMID
photosystem II | 2 H2O, water [chloroplast] + 4 H+, proton [chloroplast] + 4 Photon [chloroplast] + 2 Plastoquinone-9 [chloroplast] + 0.00586738 prot_G00210 [chloroplast] + 0.00847227 prot_G00221 [chloroplast] + 0.0043989 prot_G00256 [chloroplast] + 0.00851752 prot_G00338 [chloroplast] + 0.00354605 prot_G00504 [chloroplast] + 0.00411388 prot_G00621 [chloroplast] + 0.00334461 prot_G00713 [chloroplast] + 0.0106049 prot_G00799 [chloroplast] + 0.00721216 prot_G01132 [chloroplast] + 0.0170967 prot_G01548 [chloroplast] + 0.0263364 prot_G01553 [chloroplast] + 0.0118793 prot_G01573 [chloroplast] + 0.0033811 prot_G01624 [chloroplast] + 0.00330264 prot_G01630 [chloroplast] + 0.0112498 prot_G01666 [chloroplast] + 0.00150243 prot_P56781 [chloroplast] + 0.0025454 prot_P56782 [chloroplast] + 0.00239724 prot_P56790 [chloroplast] + 0.00163125 prot_P60129 [chloroplast] + 0.00139477 prot_P61839 [chloroplast] + 0.00161446 prot_P62095 [chloroplast] + 0.00152104 prot_P62100 [chloroplast] + 0.00138054 prot_P62109 [chloroplast] + 0.00172321 prot_P62113 [chloroplast] => O2, oxygen [chloroplast] + 4 H+, proton [thylakoidLumen] + 2 Plastoquinol-9 [chloroplast] | several | 1.10.3.9 | ATIshikawa_CG10200 and ATIshikawa_CG10250 and ATIshikawa_CG10790 and ATIshikawa_CG11170 and ATIshikawa_CG11190 and ATIshikawa_CG11460 and ATIshikawa_1G15610 and ATIshikawa_1G42930 and ATIshikawa_1G60460 and ATIshikawa_1G71010 and ATIshikawa_2G14360 and ATIshikawa_2G29790 and ATIshikawa_3G30240 and ATIshikawa_3G46160 and ATIshikawa_4G28850 and AtCg00070 and AtCg00080 and AtCg00220 and AtCg00300 and AtCg00550 and AtCg00560 and AtCg00570 and AtCg00690 and AtCg00700 | -
photosystem II | 2 H2O, water [chloroplast] + 4 H+, proton [chloroplast] + 4 Photon [chloroplast] + 2 Plastoquinone-9 [chloroplast] + 0.00586738 prot_G00210 [chloroplast] + 0.00847227 prot_G00221 [chloroplast] + 0.0043989 prot_G00256 [chloroplast] + 0.00851752 prot_G00338 [chloroplast] + 0.00354605 prot_G00504 [chloroplast] + 0.00411388 prot_G00621 [chloroplast] + 0.00334461 prot_G00713 [chloroplast] + 0.0106049 prot_G00799 [chloroplast] + 0.00721216 prot_G01132 [chloroplast] + 0.0263364 prot_G01553 [chloroplast] + 0.0033811 prot_G01571 [chloroplast] + 0.0118793 prot_G01573 [chloroplast] + 0.00330264 prot_G01630 [chloroplast] + 0.0112498 prot_G01666 [chloroplast] + 0.0170967 prot_G01700 [chloroplast] + 0.00150243 prot_P56781 [chloroplast] + 0.0025454 prot_P56782 [chloroplast] + 0.00239724 prot_P56790 [chloroplast] + 0.00163125 prot_P60129 [chloroplast] + 0.00139477 prot_P61839 [chloroplast] + 0.00161446 prot_P62095 [chloroplast] + 0.00152104 prot_P62100 [chloroplast] + 0.00138054 prot_P62109 [chloroplast] + 0.00172321 prot_P62113 [chloroplast] => O2, oxygen [chloroplast] + 4 H+, proton [thylakoidLumen] + 2 Plastoquinol-9 [chloroplast] | several | 1.10.3.9 | ATIshikawa_CG10200 and ATIshikawa_CG10250 and ATIshikawa_CG10790 and ATIshikawa_CG11170 and ATIshikawa_CG11180 and ATIshikawa_CG11470 and ATIshikawa_1G15610 and ATIshikawa_1G42930 and ATIshikawa_1G60460 and ATIshikawa_1G71010 and ATIshikawa_2G14360 and ATIshikawa_2G29790 and ATIshikawa_3G30240 and ATIshikawa_3G46160 and ATIshikawa_4G28850 and AtCg00070 and AtCg00080 and AtCg00220 and AtCg00300 and AtCg00550 and AtCg00560 and AtCg00570 and AtCg00690 and AtCg00700 | -
photosystem II | 2 H2O, water [chloroplast] + 4 H+, proton [chloroplast] + 4 Photon [chloroplast] + 2 Plastoquinone-9 [chloroplast] + 0.00586738 prot_G00210 [chloroplast] + 0.00847227 prot_G00221 [chloroplast] + 0.0043989 prot_G00256 [chloroplast] + 0.00851752 prot_G00338 [chloroplast] + 0.00354605 prot_G00504 [chloroplast] + 0.00411388 prot_G00621 [chloroplast] + 0.00334461 prot_G00713 [chloroplast] + 0.0106049 prot_G00799 [chloroplast] + 0.00721216 prot_G01132 [chloroplast] + 0.0170967 prot_G01548 [chloroplast] + 0.0033811 prot_G01571 [chloroplast] + 0.0118793 prot_G01573 [chloroplast] + 0.00330264 prot_G01630 [chloroplast] + 0.0112498 prot_G01666 [chloroplast] + 0.0254697 prot_G01707 [chloroplast] + 0.00150243 prot_P56781 [chloroplast] + 0.0025454 prot_P56782 [chloroplast] + 0.00239724 prot_P56790 [chloroplast] + 0.00163125 prot_P60129 [chloroplast] + 0.00139477 prot_P61839 [chloroplast] + 0.00161446 prot_P62095 [chloroplast] + 0.00152104 prot_P62100 [chloroplast] + 0.00138054 prot_P62109 [chloroplast] + 0.00172321 prot_P62113 [chloroplast] => O2, oxygen [chloroplast] + 4 H+, proton [thylakoidLumen] + 2 Plastoquinol-9 [chloroplast] | several | 1.10.3.9 | ATIshikawa_CG10200 and ATIshikawa_CG10250 and ATIshikawa_CG10510 and ATIshikawa_CG11170 and ATIshikawa_CG11460 and ATIshikawa_CG11470 and ATIshikawa_1G15610 and ATIshikawa_1G42930 and ATIshikawa_1G60460 and ATIshikawa_1G71010 and ATIshikawa_2G14360 and ATIshikawa_2G29790 and ATIshikawa_3G30240 and ATIshikawa_3G46160 and ATIshikawa_4G28850 and AtCg00070 and AtCg00080 and AtCg00220 and AtCg00300 and AtCg00550 and AtCg00560 and AtCg00570 and AtCg00690 and AtCg00700 | -
photosystem II | 2 H2O, water [chloroplast] + 4 H+, proton [chloroplast] + 4 Photon [chloroplast] + 2 Plastoquinone-9 [chloroplast] + 0.00586738 prot_G00210 [chloroplast] + 0.00847227 prot_G00221 [chloroplast] + 0.0043989 prot_G00256 [chloroplast] + 0.00851752 prot_G00338 [chloroplast] + 0.00354605 prot_G00504 [chloroplast] + 0.00411388 prot_G00621 [chloroplast] + 0.00334461 prot_G00713 [chloroplast] + 0.0106049 prot_G00799 [chloroplast] + 0.00721216 prot_G01132 [chloroplast] + 0.0170967 prot_G01548 [chloroplast] + 0.0033811 prot_G01571 [chloroplast] + 0.0118793 prot_G01573 [chloroplast] + 0.00330264 prot_G01630 [chloroplast] + 0.0254391 prot_G01638 [chloroplast] + 0.0112498 prot_G01666 [chloroplast] + 0.00150243 prot_P56781 [chloroplast] + 0.0025454 prot_P56782 [chloroplast] + 0.00239724 prot_P56790 [chloroplast] + 0.00163125 prot_P60129 [chloroplast] + 0.00139477 prot_P61839 [chloroplast] + 0.00161446 prot_P62095 [chloroplast] + 0.00152104 prot_P62100 [chloroplast] + 0.00138054 prot_P62109 [chloroplast] + 0.00172321 prot_P62113 [chloroplast] => O2, oxygen [chloroplast] + 4 H+, proton [thylakoidLumen] + 2 Plastoquinol-9 [chloroplast] | several | 1.10.3.9 | ATIshikawa_CG10200 and ATIshikawa_CG10250 and ATIshikawa_CG10440 and ATIshikawa_CG11170 and ATIshikawa_CG11460 and ATIshikawa_CG11470 and ATIshikawa_1G15610 and ATIshikawa_1G42930 and ATIshikawa_1G60460 and ATIshikawa_1G71010 and ATIshikawa_2G14360 and ATIshikawa_2G29790 and ATIshikawa_3G30240 and ATIshikawa_3G46160 and ATIshikawa_4G28850 and AtCg00070 and AtCg00080 and AtCg00220 and AtCg00300 and AtCg00550 and AtCg00560 and AtCg00570 and AtCg00690 and AtCg00700 | -
photosystem II | 2 H2O, water [chloroplast] + 4 H+, proton [chloroplast] + 4 Photon [chloroplast] + 2 Plastoquinone-9 [chloroplast] + 0.00586738 prot_G00210 [chloroplast] + 0.00847227 prot_G00221 [chloroplast] + 0.0043989 prot_G00256 [chloroplast] + 0.00851752 prot_G00338 [chloroplast] + 0.00354605 prot_G00504 [chloroplast] + 0.00411388 prot_G00621 [chloroplast] + 0.00334461 prot_G00713 [chloroplast] + 0.00721216 prot_G01132 [chloroplast] + 0.0106338 prot_G01526 [chloroplast] + 0.0033811 prot_G01571 [chloroplast] + 0.0118793 prot_G01573 [chloroplast] + 0.00330264 prot_G01630 [chloroplast] + 0.0254391 prot_G01638 [chloroplast] + 0.0170967 prot_G01661 [chloroplast] + 0.0112498 prot_G01666 [chloroplast] + 0.00150243 prot_P56781 [chloroplast] + 0.0025454 prot_P56782 [chloroplast] + 0.00239724 prot_P56790 [chloroplast] + 0.00163125 prot_P60129 [chloroplast] + 0.00139477 prot_P61839 [chloroplast] + 0.00161446 prot_P62095 [chloroplast] + 0.00152104 prot_P62100 [chloroplast] + 0.00138054 prot_P62109 [chloroplast] + 0.00172321 prot_P62113 [chloroplast] => O2, oxygen [chloroplast] + 4 H+, proton [thylakoidLumen] + 2 Plastoquinol-9 [chloroplast] | several | 1.10.3.9 | ATIshikawa_CG10200 and ATIshikawa_CG10250 and ATIshikawa_CG10440 and ATIshikawa_CG11170 and ATIshikawa_CG11340 and ATIshikawa_CG11470 and ATIshikawa_1G15610 and ATIshikawa_1G42930 and ATIshikawa_1G60460 and ATIshikawa_1G71010 and ATIshikawa_2G14360 and ATIshikawa_2G29790 and ATIshikawa_3G30240 and ATIshikawa_4G28850 and ATIshikawa_5G64990 and AtCg00070 and AtCg00080 and AtCg00220 and AtCg00300 and AtCg00550 and AtCg00560 and AtCg00570 and AtCg00690 and AtCg00700 | -
photosystem II | 2 H2O, water [chloroplast] + 4 H+, proton [chloroplast] + 4 Photon [chloroplast] + 2 Plastoquinone-9 [chloroplast] + 0.00586738 prot_G00210 [chloroplast] + 0.00847227 prot_G00221 [chloroplast] + 0.0043989 prot_G00256 [chloroplast] + 0.00851752 prot_G00338 [chloroplast] + 0.00354605 prot_G00504 [chloroplast] + 0.00411388 prot_G00621 [chloroplast] + 0.00334461 prot_G00713 [chloroplast] + 0.0106049 prot_G00799 [chloroplast] + 0.00721216 prot_G01132 [chloroplast] + 0.0263364 prot_G01553 [chloroplast] + 0.00330264 prot_G01630 [chloroplast] + 0.0170967 prot_G01661 [chloroplast] + 0.0112498 prot_G01666 [chloroplast] + 0.0118793 prot_G01703 [chloroplast] + 0.0033811 prot_G01706 [chloroplast] + 0.00150243 prot_P56781 [chloroplast] + 0.0025454 prot_P56782 [chloroplast] + 0.00239724 prot_P56790 [chloroplast] + 0.00163125 prot_P60129 [chloroplast] + 0.00139477 prot_P61839 [chloroplast] + 0.00161446 prot_P62095 [chloroplast] + 0.00152104 prot_P62100 [chloroplast] + 0.00138054 prot_P62109 [chloroplast] + 0.00172321 prot_P62113 [chloroplast] => O2, oxygen [chloroplast] + 4 H+, proton [thylakoidLumen] + 2 Plastoquinol-9 [chloroplast] | several | 1.10.3.9 | ATIshikawa_CG10140 and ATIshikawa_CG10200 and ATIshikawa_CG10790 and ATIshikawa_CG11170 and ATIshikawa_CG11340 and ATIshikawa_CG11350 and ATIshikawa_1G15610 and ATIshikawa_1G42930 and ATIshikawa_1G60460 and ATIshikawa_1G71010 and ATIshikawa_2G14360 and ATIshikawa_2G29790 and ATIshikawa_3G30240 and ATIshikawa_3G46160 and ATIshikawa_4G28850 and AtCg00070 and AtCg00080 and AtCg00220 and AtCg00300 and AtCg00550 and AtCg00560 and AtCg00570 and AtCg00690 and AtCg00700 | -
photosystem II | 2 H2O, water [chloroplast] + 4 H+, proton [chloroplast] + 4 Photon [chloroplast] + 2 Plastoquinone-9 [chloroplast] + 0.00586738 prot_G00210 [chloroplast] + 0.00847227 prot_G00221 [chloroplast] + 0.0043989 prot_G00256 [chloroplast] + 0.00851752 prot_G00338 [chloroplast] + 0.00354605 prot_G00504 [chloroplast] + 0.00411388 prot_G00621 [chloroplast] + 0.00334461 prot_G00713 [chloroplast] + 0.0106049 prot_G00799 [chloroplast] + 0.00721216 prot_G01132 [chloroplast] + 0.0170967 prot_G01548 [chloroplast] + 0.0263364 prot_G01553 [chloroplast] + 0.0118793 prot_G01577 [chloroplast] + 0.00330264 prot_G01630 [chloroplast] + 0.0112498 prot_G01666 [chloroplast] + 0.0033811 prot_G01706 [chloroplast] + 0.00150243 prot_P56781 [chloroplast] + 0.0025454 prot_P56782 [chloroplast] + 0.00239724 prot_P56790 [chloroplast] + 0.00163125 prot_P60129 [chloroplast] + 0.00139477 prot_P61839 [chloroplast] + 0.00161446 prot_P62095 [chloroplast] + 0.00152104 prot_P62100 [chloroplast] + 0.00138054 prot_P62109 [chloroplast] + 0.00172321 prot_P62113 [chloroplast] => O2, oxygen [chloroplast] + 4 H+, proton [thylakoidLumen] + 2 Plastoquinol-9 [chloroplast] | several | 1.10.3.9 | ATIshikawa_CG10010 and ATIshikawa_CG10200 and ATIshikawa_CG10790 and ATIshikawa_CG11170 and ATIshikawa_CG11350 and ATIshikawa_CG11460 and ATIshikawa_1G15610 and ATIshikawa_1G42930 and ATIshikawa_1G60460 and ATIshikawa_1G71010 and ATIshikawa_2G14360 and ATIshikawa_2G29790 and ATIshikawa_3G30240 and ATIshikawa_3G46160 and ATIshikawa_4G28850 and AtCg00070 and AtCg00080 and AtCg00220 and AtCg00300 and AtCg00550 and AtCg00560 and AtCg00570 and AtCg00690 and AtCg00700 | -
photosystem II | 2 H2O, water [chloroplast] + 4 H+, proton [chloroplast] + 4 Photon [chloroplast] + 2 Plastoquinone-9 [chloroplast] + 0.00586738 prot_G00210 [chloroplast] + 0.00847227 prot_G00221 [chloroplast] + 0.0043989 prot_G00256 [chloroplast] + 0.00851752 prot_G00338 [chloroplast] + 0.00354605 prot_G00504 [chloroplast] + 0.00411388 prot_G00621 [chloroplast] + 0.00334461 prot_G00713 [chloroplast] + 0.0106049 prot_G00799 [chloroplast] + 0.00721216 prot_G01132 [chloroplast] + 0.0263364 prot_G01553 [chloroplast] + 0.0033811 prot_G01571 [chloroplast] + 0.0118793 prot_G01577 [chloroplast] + 0.00330264 prot_G01630 [chloroplast] + 0.0170967 prot_G01661 [chloroplast] + 0.0112498 prot_G01666 [chloroplast] + 0.00150243 prot_P56781 [chloroplast] + 0.0025454 prot_P56782 [chloroplast] + 0.00239724 prot_P56790 [chloroplast] + 0.00163125 prot_P60129 [chloroplast] + 0.00139477 prot_P61839 [chloroplast] + 0.00161446 prot_P62095 [chloroplast] + 0.00152104 prot_P62100 [chloroplast] + 0.00138054 prot_P62109 [chloroplast] + 0.00172321 prot_P62113 [chloroplast] => O2, oxygen [chloroplast] + 4 H+, proton [thylakoidLumen] + 2 Plastoquinol-9 [chloroplast] | several | 1.10.3.9 | ATIshikawa_CG10010 and ATIshikawa_CG10200 and ATIshikawa_CG10790 and ATIshikawa_CG11170 and ATIshikawa_CG11340 and ATIshikawa_CG11470 and ATIshikawa_1G15610 and ATIshikawa_1G42930 and ATIshikawa_1G60460 and ATIshikawa_1G71010 and ATIshikawa_2G14360 and ATIshikawa_2G29790 and ATIshikawa_3G30240 and ATIshikawa_3G46160 and ATIshikawa_4G28850 and AtCg00070 and AtCg00080 and AtCg00220 and AtCg00300 and AtCg00550 and AtCg00560 and AtCg00570 and AtCg00690 and AtCg00700 | -
photosystem II | 2 H2O, water [chloroplast] + 4 H+, proton [chloroplast] + 4 Photon [chloroplast] + 2 Plastoquinone-9 [chloroplast] + 0.00586738 prot_G00210 [chloroplast] + 0.00847227 prot_G00221 [chloroplast] + 0.0043989 prot_G00256 [chloroplast] + 0.00851752 prot_G00338 [chloroplast] + 0.00354605 prot_G00504 [chloroplast] + 0.00411388 prot_G00621 [chloroplast] + 0.00334461 prot_G00713 [chloroplast] + 0.0106049 prot_G00799 [chloroplast] + 0.00721216 prot_G01132 [chloroplast] + 0.0170967 prot_G01548 [chloroplast] + 0.00330264 prot_G01630 [chloroplast] + 0.0254697 prot_G01643 [chloroplast] + 0.0112498 prot_G01666 [chloroplast] + 0.0118793 prot_G01703 [chloroplast] + 0.0033811 prot_G01706 [chloroplast] + 0.00150243 prot_P56781 [chloroplast] + 0.0025454 prot_P56782 [chloroplast] + 0.00239724 prot_P56790 [chloroplast] + 0.00163125 prot_P60129 [chloroplast] + 0.00139477 prot_P61839 [chloroplast] + 0.00161446 prot_P62095 [chloroplast] + 0.00152104 prot_P62100 [chloroplast] + 0.00138054 prot_P62109 [chloroplast] + 0.00172321 prot_P62113 [chloroplast] => O2, oxygen [chloroplast] + 4 H+, proton [thylakoidLumen] + 2 Plastoquinol-9 [chloroplast] | several | 1.10.3.9 | ATIshikawa_CG10140 and ATIshikawa_CG10200 and ATIshikawa_CG10640 and ATIshikawa_CG11170 and ATIshikawa_CG11350 and ATIshikawa_CG11460 and ATIshikawa_1G15610 and ATIshikawa_1G42930 and ATIshikawa_1G60460 and ATIshikawa_1G71010 and ATIshikawa_2G14360 and ATIshikawa_2G29790 and ATIshikawa_3G30240 and ATIshikawa_3G46160 and ATIshikawa_4G28850 and AtCg00070 and AtCg00080 and AtCg00220 and AtCg00300 and AtCg00550 and AtCg00560 and AtCg00570 and AtCg00690 and AtCg00700 | -
photosystem II | 2 H2O, water [chloroplast] + 4 H+, proton [chloroplast] + 4 Photon [chloroplast] + 2 Plastoquinone-9 [chloroplast] + 0.00586738 prot_G00210 [chloroplast] + 0.00847227 prot_G00221 [chloroplast] + 0.0043989 prot_G00256 [chloroplast] + 0.00851752 prot_G00338 [chloroplast] + 0.00354605 prot_G00504 [chloroplast] + 0.00411388 prot_G00621 [chloroplast] + 0.00334461 prot_G00713 [chloroplast] + 0.0106049 prot_G00799 [chloroplast] + 0.00721216 prot_G01132 [chloroplast] + 0.0033811 prot_G01571 [chloroplast] + 0.00330264 prot_G01630 [chloroplast] + 0.0254697 prot_G01643 [chloroplast] + 0.0170967 prot_G01661 [chloroplast] + 0.0112498 prot_G01666 [chloroplast] + 0.0118793 prot_G01703 [chloroplast] + 0.00150243 prot_P56781 [chloroplast] + 0.0025454 prot_P56782 [chloroplast] + 0.00239724 prot_P56790 [chloroplast] + 0.00163125 prot_P60129 [chloroplast] + 0.00139477 prot_P61839 [chloroplast] + 0.00161446 prot_P62095 [chloroplast] + 0.00152104 prot_P62100 [chloroplast] + 0.00138054 prot_P62109 [chloroplast] + 0.00172321 prot_P62113 [chloroplast] => O2, oxygen [chloroplast] + 4 H+, proton [thylakoidLumen] + 2 Plastoquinol-9 [chloroplast] | several | 1.10.3.9 | ATIshikawa_CG10140 and ATIshikawa_CG10200 and ATIshikawa_CG10640 and ATIshikawa_CG11170 and ATIshikawa_CG11340 and ATIshikawa_CG11470 and ATIshikawa_1G15610 and ATIshikawa_1G42930 and ATIshikawa_1G60460 and ATIshikawa_1G71010 and ATIshikawa_2G14360 and ATIshikawa_2G29790 and ATIshikawa_3G30240 and ATIshikawa_3G46160 and ATIshikawa_4G28850 and AtCg00070 and AtCg00080 and AtCg00220 and AtCg00300 and AtCg00550 and AtCg00560 and AtCg00570 and AtCg00690 and AtCg00700 | -
photosystem II | 2 H2O, water [chloroplast] + 4 H+, proton [chloroplast] + 4 Photon [chloroplast] + 2 Plastoquinone-9 [chloroplast] + 0.00586738 prot_G00210 [chloroplast] + 0.00847227 prot_G00221 [chloroplast] + 0.0043989 prot_G00256 [chloroplast] + 0.00851752 prot_G00338 [chloroplast] + 0.00354605 prot_G00504 [chloroplast] + 0.00411388 prot_G00621 [chloroplast] + 0.00334461 prot_G00713 [chloroplast] + 0.0106049 prot_G00799 [chloroplast] + 0.00721216 prot_G01132 [chloroplast] + 0.0118793 prot_G01573 [chloroplast] + 0.00330264 prot_G01630 [chloroplast] + 0.0254697 prot_G01643 [chloroplast] + 0.0170967 prot_G01661 [chloroplast] + 0.0112498 prot_G01666 [chloroplast] + 0.0033811 prot_G01706 [chloroplast] + 0.00150243 prot_P56781 [chloroplast] + 0.0025454 prot_P56782 [chloroplast] + 0.00239724 prot_P56790 [chloroplast] + 0.00163125 prot_P60129 [chloroplast] + 0.00139477 prot_P61839 [chloroplast] + 0.00161446 prot_P62095 [chloroplast] + 0.00152104 prot_P62100 [chloroplast] + 0.00138054 prot_P62109 [chloroplast] + 0.00172321 prot_P62113 [chloroplast] => O2, oxygen [chloroplast] + 4 H+, proton [thylakoidLumen] + 2 Plastoquinol-9 [chloroplast] | several | 1.10.3.9 | ATIshikawa_CG10200 and ATIshikawa_CG10250 and ATIshikawa_CG10640 and ATIshikawa_CG11170 and ATIshikawa_CG11340 and ATIshikawa_CG11350 and ATIshikawa_1G15610 and ATIshikawa_1G42930 and ATIshikawa_1G60460 and ATIshikawa_1G71010 and ATIshikawa_2G14360 and ATIshikawa_2G29790 and ATIshikawa_3G30240 and ATIshikawa_3G46160 and ATIshikawa_4G28850 and AtCg00070 and AtCg00080 and AtCg00220 and AtCg00300 and AtCg00550 and AtCg00560 and AtCg00570 and AtCg00690 and AtCg00700 | -
photosystem II | 2 H2O, water [chloroplast] + 4 H+, proton [chloroplast] + 4 Photon [chloroplast] + 2 Plastoquinone-9 [chloroplast] + 0.00586738 prot_G00210 [chloroplast] + 0.00847227 prot_G00221 [chloroplast] + 0.0043989 prot_G00256 [chloroplast] + 0.00851752 prot_G00338 [chloroplast] + 0.00354605 prot_G00504 [chloroplast] + 0.00411388 prot_G00621 [chloroplast] + 0.00334461 prot_G00713 [chloroplast] + 0.0106049 prot_G00799 [chloroplast] + 0.00721216 prot_G01132 [chloroplast] + 0.0170967 prot_G01548 [chloroplast] + 0.0263364 prot_G01553 [chloroplast] + 0.0033811 prot_G01624 [chloroplast] + 0.00330264 prot_G01630 [chloroplast] + 0.0112498 prot_G01666 [chloroplast] + 0.0118793 prot_G01703 [chloroplast] + 0.00150243 prot_P56781 [chloroplast] + 0.0025454 prot_P56782 [chloroplast] + 0.00239724 prot_P56790 [chloroplast] + 0.00163125 prot_P60129 [chloroplast] + 0.00139477 prot_P61839 [chloroplast] + 0.00161446 prot_P62095 [chloroplast] + 0.00152104 prot_P62100 [chloroplast] + 0.00138054 prot_P62109 [chloroplast] + 0.00172321 prot_P62113 [chloroplast] => O2, oxygen [chloroplast] + 4 H+, proton [thylakoidLumen] + 2 Plastoquinol-9 [chloroplast] | several | 1.10.3.9 | ATIshikawa_CG10140 and ATIshikawa_CG10200 and ATIshikawa_CG10790 and ATIshikawa_CG11170 and ATIshikawa_CG11190 and ATIshikawa_CG11460 and ATIshikawa_1G15610 and ATIshikawa_1G42930 and ATIshikawa_1G60460 and ATIshikawa_1G71010 and ATIshikawa_2G14360 and ATIshikawa_2G29790 and ATIshikawa_3G30240 and ATIshikawa_3G46160 and ATIshikawa_4G28850 and AtCg00070 and AtCg00080 and AtCg00220 and AtCg00300 and AtCg00550 and AtCg00560 and AtCg00570 and AtCg00690 and AtCg00700 | -
photosystem II | 2 H2O, water [chloroplast] + 4 H+, proton [chloroplast] + 4 Photon [chloroplast] + 2 Plastoquinone-9 [chloroplast] + 0.00586738 prot_G00210 [chloroplast] + 0.00847227 prot_G00221 [chloroplast] + 0.0043989 prot_G00256 [chloroplast] + 0.00851752 prot_G00338 [chloroplast] + 0.00354605 prot_G00504 [chloroplast] + 0.00411388 prot_G00621 [chloroplast] + 0.00334461 prot_G00713 [chloroplast] + 0.0106049 prot_G00799 [chloroplast] + 0.00721216 prot_G01132 [chloroplast] + 0.0263364 prot_G01553 [chloroplast] + 0.0033811 prot_G01571 [chloroplast] + 0.00330264 prot_G01630 [chloroplast] + 0.0112498 prot_G01666 [chloroplast] + 0.0170967 prot_G01700 [chloroplast] + 0.0118793 prot_G01703 [chloroplast] + 0.00150243 prot_P56781 [chloroplast] + 0.0025454 prot_P56782 [chloroplast] + 0.00239724 prot_P56790 [chloroplast] + 0.00163125 prot_P60129 [chloroplast] + 0.00139477 prot_P61839 [chloroplast] + 0.00161446 prot_P62095 [chloroplast] + 0.00152104 prot_P62100 [chloroplast] + 0.00138054 prot_P62109 [chloroplast] + 0.00172321 prot_P62113 [chloroplast] => O2, oxygen [chloroplast] + 4 H+, proton [thylakoidLumen] + 2 Plastoquinol-9 [chloroplast] | several | 1.10.3.9 | ATIshikawa_CG10140 and ATIshikawa_CG10200 and ATIshikawa_CG10790 and ATIshikawa_CG11170 and ATIshikawa_CG11180 and ATIshikawa_CG11470 and ATIshikawa_1G15610 and ATIshikawa_1G42930 and ATIshikawa_1G60460 and ATIshikawa_1G71010 and ATIshikawa_2G14360 and ATIshikawa_2G29790 and ATIshikawa_3G30240 and ATIshikawa_3G46160 and ATIshikawa_4G28850 and AtCg00070 and AtCg00080 and AtCg00220 and AtCg00300 and AtCg00550 and AtCg00560 and AtCg00570 and AtCg00690 and AtCg00700 | -
photosystem II | 2 H2O, water [chloroplast] + 4 H+, proton [chloroplast] + 4 Photon [chloroplast] + 2 Plastoquinone-9 [chloroplast] + 0.00586738 prot_G00210 [chloroplast] + 0.00847227 prot_G00221 [chloroplast] + 0.0043989 prot_G00256 [chloroplast] + 0.00851752 prot_G00338 [chloroplast] + 0.00354605 prot_G00504 [chloroplast] + 0.00411388 prot_G00621 [chloroplast] + 0.00334461 prot_G00713 [chloroplast] + 0.0106049 prot_G00799 [chloroplast] + 0.00721216 prot_G01132 [chloroplast] + 0.0170967 prot_G01548 [chloroplast] + 0.0033811 prot_G01571 [chloroplast] + 0.00330264 prot_G01630 [chloroplast] + 0.0112498 prot_G01666 [chloroplast] + 0.0118793 prot_G01703 [chloroplast] + 0.0254697 prot_G01707 [chloroplast] + 0.00150243 prot_P56781 [chloroplast] + 0.0025454 prot_P56782 [chloroplast] + 0.00239724 prot_P56790 [chloroplast] + 0.00163125 prot_P60129 [chloroplast] + 0.00139477 prot_P61839 [chloroplast] + 0.00161446 prot_P62095 [chloroplast] + 0.00152104 prot_P62100 [chloroplast] + 0.00138054 prot_P62109 [chloroplast] + 0.00172321 prot_P62113 [chloroplast] => O2, oxygen [chloroplast] + 4 H+, proton [thylakoidLumen] + 2 Plastoquinol-9 [chloroplast] | several | 1.10.3.9 | ATIshikawa_CG10140 and ATIshikawa_CG10200 and ATIshikawa_CG10510 and ATIshikawa_CG11170 and ATIshikawa_CG11460 and ATIshikawa_CG11470 and ATIshikawa_1G15610 and ATIshikawa_1G42930 and ATIshikawa_1G60460 and ATIshikawa_1G71010 and ATIshikawa_2G14360 and ATIshikawa_2G29790 and ATIshikawa_3G30240 and ATIshikawa_3G46160 and ATIshikawa_4G28850 and AtCg00070 and AtCg00080 and AtCg00220 and AtCg00300 and AtCg00550 and AtCg00560 and AtCg00570 and AtCg00690 and AtCg00700 | -
photosystem II | 2 H2O, water [chloroplast] + 4 H+, proton [chloroplast] + 4 Photon [chloroplast] + 2 Plastoquinone-9 [chloroplast] + 0.00586738 prot_G00210 [chloroplast] + 0.00847227 prot_G00221 [chloroplast] + 0.0043989 prot_G00256 [chloroplast] + 0.00851752 prot_G00338 [chloroplast] + 0.00354605 prot_G00504 [chloroplast] + 0.00411388 prot_G00621 [chloroplast] + 0.00334461 prot_G00713 [chloroplast] + 0.0106049 prot_G00799 [chloroplast] + 0.00721216 prot_G01132 [chloroplast] + 0.0170967 prot_G01548 [chloroplast] + 0.0033811 prot_G01571 [chloroplast] + 0.0118793 prot_G01577 [chloroplast] + 0.00330264 prot_G01630 [chloroplast] + 0.0254697 prot_G01643 [chloroplast] + 0.0112498 prot_G01666 [chloroplast] + 0.00150243 prot_P56781 [chloroplast] + 0.0025454 prot_P56782 [chloroplast] + 0.00239724 prot_P56790 [chloroplast] + 0.00163125 prot_P60129 [chloroplast] + 0.00139477 prot_P61839 [chloroplast] + 0.00161446 prot_P62095 [chloroplast] + 0.00152104 prot_P62100 [chloroplast] + 0.00138054 prot_P62109 [chloroplast] + 0.00172321 prot_P62113 [chloroplast] => O2, oxygen [chloroplast] + 4 H+, proton [thylakoidLumen] + 2 Plastoquinol-9 [chloroplast] | several | 1.10.3.9 | ATIshikawa_CG10010 and ATIshikawa_CG10200 and ATIshikawa_CG10640 and ATIshikawa_CG11170 and ATIshikawa_CG11460 and ATIshikawa_CG11470 and ATIshikawa_1G15610 and ATIshikawa_1G42930 and ATIshikawa_1G60460 and ATIshikawa_1G71010 and ATIshikawa_2G14360 and ATIshikawa_2G29790 and ATIshikawa_3G30240 and ATIshikawa_3G46160 and ATIshikawa_4G28850 and AtCg00070 and AtCg00080 and AtCg00220 and AtCg00300 and AtCg00550 and AtCg00560 and AtCg00570 and AtCg00690 and AtCg00700 | -
photosystem II | 2 H2O, water [chloroplast] + 4 H+, proton [chloroplast] + 4 Photon [chloroplast] + 2 Plastoquinone-9 [chloroplast] + 0.00586738 prot_G00210 [chloroplast] + 0.00847227 prot_G00221 [chloroplast] + 0.0043989 prot_G00256 [chloroplast] + 0.00851752 prot_G00338 [chloroplast] + 0.00354605 prot_G00504 [chloroplast] + 0.00411388 prot_G00621 [chloroplast] + 0.00334461 prot_G00713 [chloroplast] + 0.00721216 prot_G01132 [chloroplast] + 0.0106338 prot_G01526 [chloroplast] + 0.0263364 prot_G01553 [chloroplast] + 0.0118793 prot_G01577 [chloroplast] + 0.00330264 prot_G01630 [chloroplast] + 0.0170967 prot_G01661 [chloroplast] + 0.0112498 prot_G01666 [chloroplast] + 0.0033811 prot_G01706 [chloroplast] + 0.00150243 prot_P56781 [chloroplast] + 0.0025454 prot_P56782 [chloroplast] + 0.00239724 prot_P56790 [chloroplast] + 0.00163125 prot_P60129 [chloroplast] + 0.00139477 prot_P61839 [chloroplast] + 0.00161446 prot_P62095 [chloroplast] + 0.00152104 prot_P62100 [chloroplast] + 0.00138054 prot_P62109 [chloroplast] + 0.00172321 prot_P62113 [chloroplast] => O2, oxygen [chloroplast] + 4 H+, proton [thylakoidLumen] + 2 Plastoquinol-9 [chloroplast] | several | 1.10.3.9 | ATIshikawa_CG10010 and ATIshikawa_CG10200 and ATIshikawa_CG10790 and ATIshikawa_CG11170 and ATIshikawa_CG11340 and ATIshikawa_CG11350 and ATIshikawa_1G15610 and ATIshikawa_1G42930 and ATIshikawa_1G60460 and ATIshikawa_1G71010 and ATIshikawa_2G14360 and ATIshikawa_2G29790 and ATIshikawa_3G30240 and ATIshikawa_4G28850 and ATIshikawa_5G64990 and AtCg00070 and AtCg00080 and AtCg00220 and AtCg00300 and AtCg00550 and AtCg00560 and AtCg00570 and AtCg00690 and AtCg00700 | -
photosystem II | 2 H2O, water [chloroplast] + 4 H+, proton [chloroplast] + 4 Photon [chloroplast] + 2 Plastoquinone-9 [chloroplast] + 0.00586738 prot_G00210 [chloroplast] + 0.00847227 prot_G00221 [chloroplast] + 0.0043989 prot_G00256 [chloroplast] + 0.00851752 prot_G00338 [chloroplast] + 0.00354605 prot_G00504 [chloroplast] + 0.00411388 prot_G00621 [chloroplast] + 0.00334461 prot_G00713 [chloroplast] + 0.0106049 prot_G00799 [chloroplast] + 0.00721216 prot_G01132 [chloroplast] + 0.0263364 prot_G01553 [chloroplast] + 0.0118793 prot_G01573 [chloroplast] + 0.0033811 prot_G01624 [chloroplast] + 0.00330264 prot_G01630 [chloroplast] + 0.0170967 prot_G01661 [chloroplast] + 0.0112498 prot_G01666 [chloroplast] + 0.00150243 prot_P56781 [chloroplast] + 0.0025454 prot_P56782 [chloroplast] + 0.00239724 prot_P56790 [chloroplast] + 0.00163125 prot_P60129 [chloroplast] + 0.00139477 prot_P61839 [chloroplast] + 0.00161446 prot_P62095 [chloroplast] + 0.00152104 prot_P62100 [chloroplast] + 0.00138054 prot_P62109 [chloroplast] + 0.00172321 prot_P62113 [chloroplast] => O2, oxygen [chloroplast] + 4 H+, proton [thylakoidLumen] + 2 Plastoquinol-9 [chloroplast] | several | 1.10.3.9 | ATIshikawa_CG10200 and ATIshikawa_CG10250 and ATIshikawa_CG10790 and ATIshikawa_CG11170 and ATIshikawa_CG11190 and ATIshikawa_CG11340 and ATIshikawa_1G15610 and ATIshikawa_1G42930 and ATIshikawa_1G60460 and ATIshikawa_1G71010 and ATIshikawa_2G14360 and ATIshikawa_2G29790 and ATIshikawa_3G30240 and ATIshikawa_3G46160 and ATIshikawa_4G28850 and AtCg00070 and AtCg00080 and AtCg00220 and AtCg00300 and AtCg00550 and AtCg00560 and AtCg00570 and AtCg00690 and AtCg00700 | -
photosystem II | 2 H2O, water [chloroplast] + 4 H+, proton [chloroplast] + 4 Photon [chloroplast] + 2 Plastoquinone-9 [chloroplast] + 0.00586738 prot_G00210 [chloroplast] + 0.00847227 prot_G00221 [chloroplast] + 0.0043989 prot_G00256 [chloroplast] + 0.00851752 prot_G00338 [chloroplast] + 0.00354605 prot_G00504 [chloroplast] + 0.00411388 prot_G00621 [chloroplast] + 0.00334461 prot_G00713 [chloroplast] + 0.0106049 prot_G00799 [chloroplast] + 0.00721216 prot_G01132 [chloroplast] + 0.0263364 prot_G01553 [chloroplast] + 0.0118793 prot_G01573 [chloroplast] + 0.00330264 prot_G01630 [chloroplast] + 0.0112498 prot_G01666 [chloroplast] + 0.0170967 prot_G01700 [chloroplast] + 0.0033811 prot_G01706 [chloroplast] + 0.00150243 prot_P56781 [chloroplast] + 0.0025454 prot_P56782 [chloroplast] + 0.00239724 prot_P56790 [chloroplast] + 0.00163125 prot_P60129 [chloroplast] + 0.00139477 prot_P61839 [chloroplast] + 0.00161446 prot_P62095 [chloroplast] + 0.00152104 prot_P62100 [chloroplast] + 0.00138054 prot_P62109 [chloroplast] + 0.00172321 prot_P62113 [chloroplast] => O2, oxygen [chloroplast] + 4 H+, proton [thylakoidLumen] + 2 Plastoquinol-9 [chloroplast] | several | 1.10.3.9 | ATIshikawa_CG10200 and ATIshikawa_CG10250 and ATIshikawa_CG10790 and ATIshikawa_CG11170 and ATIshikawa_CG11180 and ATIshikawa_CG11350 and ATIshikawa_1G15610 and ATIshikawa_1G42930 and ATIshikawa_1G60460 and ATIshikawa_1G71010 and ATIshikawa_2G14360 and ATIshikawa_2G29790 and ATIshikawa_3G30240 and ATIshikawa_3G46160 and ATIshikawa_4G28850 and AtCg00070 and AtCg00080 and AtCg00220 and AtCg00300 and AtCg00550 and AtCg00560 and AtCg00570 and AtCg00690 and AtCg00700 | -
photosystem II | 2 H2O, water [chloroplast] + 4 H+, proton [chloroplast] + 4 Photon [chloroplast] + 2 Plastoquinone-9 [chloroplast] + 0.00586738 prot_G00210 [chloroplast] + 0.00847227 prot_G00221 [chloroplast] + 0.0043989 prot_G00256 [chloroplast] + 0.00851752 prot_G00338 [chloroplast] + 0.00354605 prot_G00504 [chloroplast] + 0.00411388 prot_G00621 [chloroplast] + 0.00334461 prot_G00713 [chloroplast] + 0.0106049 prot_G00799 [chloroplast] + 0.00721216 prot_G01132 [chloroplast] + 0.0170967 prot_G01548 [chloroplast] + 0.0118793 prot_G01573 [chloroplast] + 0.00330264 prot_G01630 [chloroplast] + 0.0112498 prot_G01666 [chloroplast] + 0.0033811 prot_G01706 [chloroplast] + 0.0254697 prot_G01707 [chloroplast] + 0.00150243 prot_P56781 [chloroplast] + 0.0025454 prot_P56782 [chloroplast] + 0.00239724 prot_P56790 [chloroplast] + 0.00163125 prot_P60129 [chloroplast] + 0.00139477 prot_P61839 [chloroplast] + 0.00161446 prot_P62095 [chloroplast] + 0.00152104 prot_P62100 [chloroplast] + 0.00138054 prot_P62109 [chloroplast] + 0.00172321 prot_P62113 [chloroplast] => O2, oxygen [chloroplast] + 4 H+, proton [thylakoidLumen] + 2 Plastoquinol-9 [chloroplast] | several | 1.10.3.9 | ATIshikawa_CG10200 and ATIshikawa_CG10250 and ATIshikawa_CG10510 and ATIshikawa_CG11170 and ATIshikawa_CG11350 and ATIshikawa_CG11460 and ATIshikawa_1G15610 and ATIshikawa_1G42930 and ATIshikawa_1G60460 and ATIshikawa_1G71010 and ATIshikawa_2G14360 and ATIshikawa_2G29790 and ATIshikawa_3G30240 and ATIshikawa_3G46160 and ATIshikawa_4G28850 and AtCg00070 and AtCg00080 and AtCg00220 and AtCg00300 and AtCg00550 and AtCg00560 and AtCg00570 and AtCg00690 and AtCg00700 | -
photosystem II | 2 H2O, water [chloroplast] + 4 H+, proton [chloroplast] + 4 Photon [chloroplast] + 2 Plastoquinone-9 [chloroplast] + 0.00586738 prot_G00210 [chloroplast] + 0.00847227 prot_G00221 [chloroplast] + 0.0043989 prot_G00256 [chloroplast] + 0.00851752 prot_G00338 [chloroplast] + 0.00354605 prot_G00504 [chloroplast] + 0.00411388 prot_G00621 [chloroplast] + 0.00334461 prot_G00713 [chloroplast] + 0.0106049 prot_G00799 [chloroplast] + 0.00721216 prot_G01132 [chloroplast] + 0.0033811 prot_G01571 [chloroplast] + 0.0118793 prot_G01573 [chloroplast] + 0.00330264 prot_G01630 [chloroplast] + 0.0170967 prot_G01661 [chloroplast] + 0.0112498 prot_G01666 [chloroplast] + 0.0254697 prot_G01707 [chloroplast] + 0.00150243 prot_P56781 [chloroplast] + 0.0025454 prot_P56782 [chloroplast] + 0.00239724 prot_P56790 [chloroplast] + 0.00163125 prot_P60129 [chloroplast] + 0.00139477 prot_P61839 [chloroplast] + 0.00161446 prot_P62095 [chloroplast] + 0.00152104 prot_P62100 [chloroplast] + 0.00138054 prot_P62109 [chloroplast] + 0.00172321 prot_P62113 [chloroplast] => O2, oxygen [chloroplast] + 4 H+, proton [thylakoidLumen] + 2 Plastoquinol-9 [chloroplast] | several | 1.10.3.9 | ATIshikawa_CG10200 and ATIshikawa_CG10250 and ATIshikawa_CG10510 and ATIshikawa_CG11170 and ATIshikawa_CG11340 and ATIshikawa_CG11470 and ATIshikawa_1G15610 and ATIshikawa_1G42930 and ATIshikawa_1G60460 and ATIshikawa_1G71010 and ATIshikawa_2G14360 and ATIshikawa_2G29790 and ATIshikawa_3G30240 and ATIshikawa_3G46160 and ATIshikawa_4G28850 and AtCg00070 and AtCg00080 and AtCg00220 and AtCg00300 and AtCg00550 and AtCg00560 and AtCg00570 and AtCg00690 and AtCg00700 | -
photosystem II | 2 H2O, water [chloroplast] + 4 H+, proton [chloroplast] + 4 Photon [chloroplast] + 2 Plastoquinone-9 [chloroplast] + 0.00586738 prot_G00210 [chloroplast] + 0.00847227 prot_G00221 [chloroplast] + 0.0043989 prot_G00256 [chloroplast] + 0.00851752 prot_G00338 [chloroplast] + 0.00354605 prot_G00504 [chloroplast] + 0.00411388 prot_G00621 [chloroplast] + 0.00334461 prot_G00713 [chloroplast] + 0.0106049 prot_G00799 [chloroplast] + 0.00721216 prot_G01132 [chloroplast] + 0.0170967 prot_G01548 [chloroplast] + 0.0118793 prot_G01573 [chloroplast] + 0.0033811 prot_G01624 [chloroplast] + 0.00330264 prot_G01630 [chloroplast] + 0.0254697 prot_G01643 [chloroplast] + 0.0112498 prot_G01666 [chloroplast] + 0.00150243 prot_P56781 [chloroplast] + 0.0025454 prot_P56782 [chloroplast] + 0.00239724 prot_P56790 [chloroplast] + 0.00163125 prot_P60129 [chloroplast] + 0.00139477 prot_P61839 [chloroplast] + 0.00161446 prot_P62095 [chloroplast] + 0.00152104 prot_P62100 [chloroplast] + 0.00138054 prot_P62109 [chloroplast] + 0.00172321 prot_P62113 [chloroplast] => O2, oxygen [chloroplast] + 4 H+, proton [thylakoidLumen] + 2 Plastoquinol-9 [chloroplast] | several | 1.10.3.9 | ATIshikawa_CG10200 and ATIshikawa_CG10250 and ATIshikawa_CG10640 and ATIshikawa_CG11170 and ATIshikawa_CG11190 and ATIshikawa_CG11460 and ATIshikawa_1G15610 and ATIshikawa_1G42930 and ATIshikawa_1G60460 and ATIshikawa_1G71010 and ATIshikawa_2G14360 and ATIshikawa_2G29790 and ATIshikawa_3G30240 and ATIshikawa_3G46160 and ATIshikawa_4G28850 and AtCg00070 and AtCg00080 and AtCg00220 and AtCg00300 and AtCg00550 and AtCg00560 and AtCg00570 and AtCg00690 and AtCg00700 | -
photosystem II | 2 H2O, water [chloroplast] + 4 H+, proton [chloroplast] + 4 Photon [chloroplast] + 2 Plastoquinone-9 [chloroplast] + 0.00586738 prot_G00210 [chloroplast] + 0.00847227 prot_G00221 [chloroplast] + 0.0043989 prot_G00256 [chloroplast] + 0.00851752 prot_G00338 [chloroplast] + 0.00354605 prot_G00504 [chloroplast] + 0.00411388 prot_G00621 [chloroplast] + 0.00334461 prot_G00713 [chloroplast] + 0.0106049 prot_G00799 [chloroplast] + 0.00721216 prot_G01132 [chloroplast] + 0.0033811 prot_G01571 [chloroplast] + 0.0118793 prot_G01573 [chloroplast] + 0.00330264 prot_G01630 [chloroplast] + 0.0254697 prot_G01643 [chloroplast] + 0.0112498 prot_G01666 [chloroplast] + 0.0170967 prot_G01700 [chloroplast] + 0.00150243 prot_P56781 [chloroplast] + 0.0025454 prot_P56782 [chloroplast] + 0.00239724 prot_P56790 [chloroplast] + 0.00163125 prot_P60129 [chloroplast] + 0.00139477 prot_P61839 [chloroplast] + 0.00161446 prot_P62095 [chloroplast] + 0.00152104 prot_P62100 [chloroplast] + 0.00138054 prot_P62109 [chloroplast] + 0.00172321 prot_P62113 [chloroplast] => O2, oxygen [chloroplast] + 4 H+, proton [thylakoidLumen] + 2 Plastoquinol-9 [chloroplast] | several | 1.10.3.9 | ATIshikawa_CG10200 and ATIshikawa_CG10250 and ATIshikawa_CG10640 and ATIshikawa_CG11170 and ATIshikawa_CG11180 and ATIshikawa_CG11470 and ATIshikawa_1G15610 and ATIshikawa_1G42930 and ATIshikawa_1G60460 and ATIshikawa_1G71010 and ATIshikawa_2G14360 and ATIshikawa_2G29790 and ATIshikawa_3G30240 and ATIshikawa_3G46160 and ATIshikawa_4G28850 and AtCg00070 and AtCg00080 and AtCg00220 and AtCg00300 and AtCg00550 and AtCg00560 and AtCg00570 and AtCg00690 and AtCg00700 | -
photosystem II | 2 H2O, water [chloroplast] + 4 H+, proton [chloroplast] + 4 Photon [chloroplast] + 2 Plastoquinone-9 [chloroplast] + 0.00586738 prot_G00210 [chloroplast] + 0.00847227 prot_G00221 [chloroplast] + 0.0043989 prot_G00256 [chloroplast] + 0.00851752 prot_G00338 [chloroplast] + 0.00354605 prot_G00504 [chloroplast] + 0.00411388 prot_G00621 [chloroplast] + 0.00334461 prot_G00713 [chloroplast] + 0.0106049 prot_G00799 [chloroplast] + 0.00721216 prot_G01132 [chloroplast] + 0.0170967 prot_G01548 [chloroplast] + 0.0033811 prot_G01571 [chloroplast] + 0.00330264 prot_G01630 [chloroplast] + 0.0254391 prot_G01638 [chloroplast] + 0.0112498 prot_G01666 [chloroplast] + 0.0118793 prot_G01703 [chloroplast] + 0.00150243 prot_P56781 [chloroplast] + 0.0025454 prot_P56782 [chloroplast] + 0.00239724 prot_P56790 [chloroplast] + 0.00163125 prot_P60129 [chloroplast] + 0.00139477 prot_P61839 [chloroplast] + 0.00161446 prot_P62095 [chloroplast] + 0.00152104 prot_P62100 [chloroplast] + 0.00138054 prot_P62109 [chloroplast] + 0.00172321 prot_P62113 [chloroplast] => O2, oxygen [chloroplast] + 4 H+, proton [thylakoidLumen] + 2 Plastoquinol-9 [chloroplast] | several | 1.10.3.9 | ATIshikawa_CG10140 and ATIshikawa_CG10200 and ATIshikawa_CG10440 and ATIshikawa_CG11170 and ATIshikawa_CG11460 and ATIshikawa_CG11470 and ATIshikawa_1G15610 and ATIshikawa_1G42930 and ATIshikawa_1G60460 and ATIshikawa_1G71010 and ATIshikawa_2G14360 and ATIshikawa_2G29790 and ATIshikawa_3G30240 and ATIshikawa_3G46160 and ATIshikawa_4G28850 and AtCg00070 and AtCg00080 and AtCg00220 and AtCg00300 and AtCg00550 and AtCg00560 and AtCg00570 and AtCg00690 and AtCg00700 | -

Subsystem: Lightreactions